One subsystem of Generated by homology with MetaCyc database (JunGeng/Microbiota-D3), a genome-scale metabolic model of Streptococcus equinus: 4 reactions and 5 genes.

- L-alanine ⇌ D-alanine in the system. alanine racemase (EC 5.1.1.1), encoded by alr.
- 2-oxoglutarate + L-alanine ⇌ L-glutamate + pyruvate in the system. alanine aminotransferase;alanine:2-oxoglutarate aminotransferase;alanine transaminase;glutamatemdashpyruvate aminotransferase;L-alanine:2-oxoglutarate aminotransferase (EC 2.6.1.2), encoded by ACN0NP_RS03060.
- 2-oxoglutarate + L-aspartate ⇌ L-glutamate + oxaloacetate in the system. aspartate aminotransferase;aspartate transaminase (EC 2.6.1.1), encoded by ACN0NP_RS01805 or WP_045797775.1.
- ADP + phosphoenolpyruvate + H+ → ATP + pyruvate in the system. pyruvate kinase (EC 2.7.1.40), encoded by pyk.

Subsystem: anaerobic energy metabolism (invertebrates, cytosol)